One subsystem of AGORA2 Enterococcus faecalis TX1341, a genome-scale metabolic model of Enterococcus faecalis TX1341, version 2.01: 20 reactions and 22 genes.

1. ATP:2-deoxy-5-hydroxymethylcytidine-5-diphosphate phosphotransferase
   2-Deoxy-5-hydroxymethylcytidine-5-diphosphate + ATP <=> 2-Deoxy-5-hydroxymethylcytidine-5-triphosphate + ADP  (cytosol)
   Genes: WP_002381321.1

2. Cytosine Deaminase, EC 3.5.4.1
   cytosine + H2O + H+ => Ammonium + uracil  (cytosol)
   Genes: HMPREF9517_RS04675 or HMPREF9517_RS11250 or HMPREF9517_RS04680 or HMPREF9517_RS11195

3. Pyrimidine-Nucleoside Phosphorylase (Uracil), EC 2.4.2.2, 2.4.2.3
   phosphate + Uridine <=> alpha-D-Ribose 1-phosphate + uracil  (cytosol)
   Genes: WP_002356165.1 or HMPREF9517_RS09335

4. pyrimidine nucleoside phosphorylase cytosine, EC 2.4.2.2
   cytosine + alpha-D-Ribose 1-phosphate <=> Cytidine + phosphate  (cytosol)
   Genes: HMPREF9517_RS09335 or WP_002356165.1

5. Cytidine Deaminase, EC 3.5.4.5
   Cytidine + H2O + H+ => Ammonium + Uridine  (cytosol)
   Genes: (WP_050540760.1 or HMPREF9517_RS09345) or HMPREF9517_RS10215

6. dCMP deaminase irreversible
   dCMP + H2O + H+ => dUMP + Ammonium  (cytosol)
   Genes: HMPREF9517_RS17615

7. 5-Nucleotidase (dUMP), EC 3.1.3.5, 3.1.3.89
   dUMP + H2O => Deoxyuridine + phosphate  (cytosol)
   Genes: HMPREF9517_RS09015 or WP_002410075.1

8. dCTP aminohydrolase (dUMP-forming)
   dCTP + 2 H2O => dUMP + Ammonium + Diphosphate  (cytosol)
   Genes: HMPREF9517_RS09345 or WP_050540760.1

9. NAD dependent dihydoorotic acid dehydrogenase
   (S)-dihydroorotate + NAD+ => H+ + NADH + Orotate  (cytosol)
   Genes: 749514.3.306_10.peg or 749514.3.307_11.peg

10. Dihydropyrimidinase (5, 6-Dihydrouracil), EC 3.5.2.2
   5,6-dihydrouracil + H2O => N-carbamoyl-beta-alaninate + H+  (cytosol)
   Genes: WP_002410258.1 or HMPREF9517_RS07105

11. DUTP Diphosphatase, EC 3.6.1.-, 3.6.1.23, 3.6.1.9
   dUTP + H2O => dUMP + H+ + Diphosphate  (cytosol)
   Genes: HMPREF9517_RS08925 or (WP_002356708.1 or HMPREF9517_RS17660)

12. 5-Methylcytosine aminohydrolase, EC 3.5.4.1
   5-Methylcytosine + H2O + H+ => Ammonium + Thymine  (cytosol)
   Genes: HMPREF9517_RS11195 or HMPREF9517_RS04680 or HMPREF9517_RS11250 or HMPREF9517_RS04675

13. 5, 6-Dihydrothymine:NAD+ Oxidoreductase, EC 1.3.1.1
   H+ + NADH + Thymine => 5,6-dihydrothymine + NAD+  (cytosol)
   Genes: HMPREF9517_RS05870 or WP_002410193.1

14. Dihydropyrimidinase (Dihydrothymine), EC 3.5.2.2
   5,6-dihydrothymine + H2O => 3-Ureidoisobutyrate + H+  (cytosol)
   Genes: WP_002410258.1 or HMPREF9517_RS07105

15. 5-Nucleotidase (UMP), EC 3.1.3.5
   H2O + UMP => phosphate + Uridine  (cytosol)
   Genes: HMPREF9517_RS09015 or WP_002410075.1

16. 5-Nucleotidase (dCMP), EC 3.1.3.5, 3.1.3.89
   dCMP + H2O => Deoxycytidine + phosphate  (cytosol)
   Genes: WP_002410075.1 or HMPREF9517_RS09015

17. Deoxycytidine Deaminase, EC 3.5.4.5
   Deoxycytidine + H2O + H+ => Deoxyuridine + Ammonium  (cytosol)
   Genes: (WP_050540760.1 or HMPREF9517_RS09345) or HMPREF9517_RS10215

18. 5-Nucleotidase (CMP), EC 3.1.3.5, 3.1.3.91
   CMP + H2O => Cytidine + phosphate  (cytosol)
   Genes: HMPREF9517_RS09015 or WP_002410075.1

19. 5-Nucleotidase (dTMP), EC 3.1.3.35, 3.1.3.5, 3.1.3.89
   dTMP + H2O => phosphate + Thymidine  (cytosol)
   Genes: WP_002410075.1 or HMPREF9517_RS09015

20. 5, 6-Dihydrouracil:NAD+ Oxidoreductase, EC 1.3.1.1
   5,6-dihydrouracil + NAD+ => H+ + NADH + uracil  (cytosol)
   Genes: WP_002410193.1 or HMPREF9517_RS05870

Genes: WP_002381321.1, HMPREF9517_RS04675, HMPREF9517_RS11250, HMPREF9517_RS04680, HMPREF9517_RS11195, WP_050540760.1, HMPREF9517_RS09345, HMPREF9517_RS10215, HMPREF9517_RS17615, 749514.3.306_10.peg, 749514.3.307_11.peg, WP_002410258.1, HMPREF9517_RS07105, HMPREF9517_RS08925, WP_002356708.1, HMPREF9517_RS17660, HMPREF9517_RS09015, WP_002410075.1, HMPREF9517_RS09335, WP_002356165.1, WP_002410193.1, HMPREF9517_RS05870

Subsystem: Pyrimidine catabolism